model_spneumoniaeR6 (BioSystemsUM/biomeneco): Biosynthesis of unsaturated fatty acids
Organism: an organism or community that the file does not name
4 reactions and 3 genes.

1. Hexadecanoyl-[acp]+Malonyl-[acyl-carrierprotein]=>3-Oxostearoyl-[acp]+Acyl-carrierprotein+CO2 (R07762_C3_in), EC 2.3.1.179, 2.3.1.199, 2.3.1.41
   Hexadecanoyl-[acp] + Malonyl-[acyl-carrier protein] => Acyl-carrier protein + CO2 + 3-Oxostearoyl-[acp]  (inlasmic)
   Genes: fabF [spr0382]
   KEGG R07762

2. 3-Oxostearoyl-[acp]+NADPH+H+<=>3-Hydroxyoctadecanoyl-[acp]+NADP+ (R07763_C3_in), EC 1.1.1.100
   H+ + NADPH + 3-Oxostearoyl-[acp] <=> NADP+ + 3-Hydroxyoctadecanoyl-[acp]  (inlasmic)
   Genes: spr0710 or fabG [spr0381] or fabG [spr0701]
   KEGG R07763

3. 3-Hydroxyoctadecanoyl-[acp]<=>(2E)-Octadecenoyl-[acp]+H2O (R07764_C3_in), EC 4.2.1.134
   3-Hydroxyoctadecanoyl-[acp] <=> H2O + (2E)-Octadecenoyl-[acp]  (inlasmic)
   KEGG R07764

4. (2E)-Octadecenoyl-[acp]+NADH+H+<=>Octadecanoyl-[acyl-carrierprotein]+NAD+ (R07765_C3_in), EC 1.3.1.93
   NADH + (2E)-Octadecenoyl-[acp] + H+ <=> Octadecanoyl-[acyl-carrier protein] + NAD+  (inlasmic)
   KEGG R07765